One subsystem of KBase model GCF_000012725.1, a genome-scale metabolic model of Nitrobacter winogradskyi Nb-255: 9 reactions and 9 genes.
The model file names no subsystems; reactions are grouped by the subsystem or pathway that their identifiers have in BiGG, VMH, KEGG or MetaCyc, so a group may be only a fragment of its pathway.

- Phosphate + Oxaloacetate + H+ ⇌ H2O + CO2 + Phosphoenolpyruvate in the cytosol. phosphate:oxaloacetate carboxy-lyase (adding phosphate;phosphoenolpyruvate-forming) (EC 4.1.1.31), encoded by NWI_RS11875.
- ATP + Phosphate + Pyruvate ⇌ PPi + AMP + Phosphoenolpyruvate + 2 H+ in the cytosol. ATP:pyruvate,phosphate phosphotransferase (EC 2.7.9.1), encoded by NWI_RS14075.
- H2O + NAD + L-Lactaldehyde ⇌ NADH + 2 H+ + L-Lactate in the cytosol. (S)-lactaldehyde:NAD+ oxidoreductase (EC 1.2.1.-, 1.2.1.21, 1.2.1.22), encoded by NWI_RS13085.
- 2 Cytochrome c3+ + L-Lactate ⇌ Pyruvate + 2 H+ + 2 Cytochrome c2+ in the cytosol. (S)-Lactate:ferricytochrome-c 2-oxidoreductase (EC 1.1.2.3), encoded by NWI_RS03630.
- H2O + Acetylphosphate → Phosphate + Acetate + H+ in the cytosol. Acetyl phosphate phosphohydrolase (EC 3.6.1.7), encoded by NWI_RS09055.
- H2O + (R)-S-Lactoylglutathione → GSH + H+ + D-Lactate in the cytosol. (R)-S-Lactoylglutathione hydrolase (EC 3.1.2.6), encoded by NWI_RS01940.
- (R)-S-Lactoylglutathione ⇌ GSH + 2-Oxopropanal in the cytosol. (R)-S-Lactoylglutathione methylglyoxal-lyase (isomerizing) (EC 4.4.1.5), encoded by NWI_RS08405.
- H2O + Acetyl-CoA + Glyoxalate → CoA + H+ + L-Malate in the cytosol. acetyl-CoA:glyoxylate C-acetyltransferase (thioester-hydrolysing, carboxymethyl-forming) (EC 2.3.3.9, 4.1.3.2), encoded by NWI_RS14360.
- NAD + L-Malate → NADH + CO2 + Pyruvate in the cytosol. (S)-malate:NAD+ oxidoreductase (decarboxylating) (EC 1.1.1.38, 1.1.1.39), encoded by NWI_RS08285.

Genes: NWI_RS11875, NWI_RS03630, NWI_RS13085, NWI_RS14075, NWI_RS08285, NWI_RS09055, NWI_RS01940, NWI_RS14360, NWI_RS08405

Subsystem: Pyruvate metabolism